Glycine, serine, alanine, and threonine metabolism in Staphylococcus aureus subsp aureus LCT SA112
Subsystem of AGORA2 Staphylococcus aureus subsp aureus LCT SA112, a genome-scale metabolic model of Staphylococcus aureus subsp aureus LCT SA112, version 2.01. It holds 21 reactions and 22 genes.

1. aspartate kinase, irreversible
   L-aspartate + ATP → 4-Phospho-L-aspartate + ADP  (cytosol)
   Genes: 1163749.3.747.peg or 1163749.3.809.peg

2. aspartate-semialdehyde dehydrogenase, EC 1.2.1.11
   L-Aspartate 4-semialdehyde + NADP+ + phosphate ⇌ 4-Phospho-L-aspartate + H+ + NADPH  (cytosol)
   Genes: 1163749.3.810_2.peg

3. choline dehydrogenase, EC 1.1.1.-, 1.1.1.1
   Choline + NAD+ → betaine aldehyde + H+ + NADH  (cytosol)
   Genes: UY5_RS0111030

4. betaine-aldehyde dehydrogenase, EC 1.2.1.8
   betaine aldehyde + H2O + NAD+ → glycine betaine + 2 H+ + NADH  (cytosol)
   Genes: UY5_RS0111035

5. betaine-aldehyde dehydrogenase, EC 1.2.1.8
   betaine aldehyde + H2O + NADP+ → glycine betaine + 2 H+ + NADPH  (cytosol)
   Genes: UY5_RS0111035

6. glycerate dehydrogenase, EC 1.1.1.29
   H+ + 3-hydroxypyruvate + NADH ⇌ D-glycerate + NAD+  (cytosol)
   Genes: UY5_RS0101785 or UY5_RS0109380

7. Glycerate dehydrogenase (NADP), EC 1.1.1.79, 1.1.1.81
   H+ + 3-hydroxypyruvate + NADPH ⇌ D-glycerate + NADP+  (cytosol)
   Genes: UY5_RS0101785 or UY5_RS0109380

8. homoserine dehydrogenase (NADH), EC 1.1.1.3
   L-homoserine + NAD+ ⇌ L-Aspartate 4-semialdehyde + H+ + NADH  (cytosol)
   Genes: 1163749.3.748.peg

9. homoserine dehydrogenase (NADPH), EC 1.1.1.3
   L-homoserine + NADP+ ⇌ L-Aspartate 4-semialdehyde + H+ + NADPH  (cytosol)
   Genes: 1163749.3.748.peg

10. homoserine kinase, EC 2.7.1.39
   ATP + L-homoserine → ADP + H+ + O-phosphonato-L-homoserine(2-)  (cytosol)
   Genes: 1163749.3.750_6.peg

11. Threonine Synthase, EC 4.2.3.1
   H2O + O-phosphonato-L-homoserine(2-) → phosphate + L-threonine  (cytosol)
   Genes: 1163749.3.749.peg

12. Threonine aldolase
   L-threonine → Acetaldehyde + Glycine  (cytosol)
   Genes: 1163749.3.736.peg

13. glycine-cleavage complex, EC 1.4.4.2
   Glycine + H+ + Lipoylprotein → S-Aminomethyldihydrolipoylprotein + CO2  (cytosol)
   Genes: UY5_RS0105545 or UY5_RS0105550

14. glycine cleavage complex, EC 2.1.2.10
   S-Aminomethyldihydrolipoylprotein + 5,6,7,8-Tetrahydrofolate → Dihydrolipolprotein + 5,10-Methylenetetrahydrofolate + Ammonium  (cytosol)
   Genes: UY5_RS0101635 and UY5_RS0105555

15. glycine-cleavage complex, EC 1.8.1.4
   Dihydrolipolprotein + NAD+ → H+ + Lipoylprotein + NADH  (cytosol)
   Genes: (unknown gene and UY5_RS0101635) or (UY5_RS0105550 and UY5_RS0105545 and UY5_RS0101635)

16. Glycine Hydroxymethyltransferase, Reversible, EC 2.1.2.1
   L-serine + 5,6,7,8-Tetrahydrofolate ⇌ Glycine + H2O + 5,10-Methylenetetrahydrofolate  (cytosol)
   Genes: 1163749.3.1519.peg

17. glycine C-acetyltransferase irreversible
   Acetyl-CoA + Glycine → L-2-amino-3-oxobutanoic acid + CoA  (cytosol)
   Genes: 1163749.3.32_4.peg

18. L-threonine dehydrogenase, EC 1.1.1.103
   NAD+ + L-threonine → L-2-amino-3-oxobutanoic acid + H+ + NADH  (cytosol)
   Genes: 1163749.3.35.peg

19. L-Threonine Deaminase, EC 4.3.1.19
   L-threonine → 2-Oxobutanoate + Ammonium  (cytosol)
   Genes: 1163749.3.1466_3.peg or 1163749.3.853_2.peg

20. Phosphoserine Transaminase, EC 2.6.1.52
   3-phosphonatooxypyruvate(3-) + L-glutamate → 2-Oxoglutarate + O-Phospho-L-serine  (cytosol)
   Genes: 1163749.3.1189_3.peg

21. Phosphoserine Phosphatase (L-Serine), EC 3.1.3.3
   H2O + O-Phospho-L-serine → phosphate + L-serine  (cytosol)
   Genes: 1163749.3.1191_4.peg